One subsystem of 161 (emmaatlls/git_repository_emma), a genome-scale metabolic model of an organism or community that the file does not name: 4 reactions and 4 genes.
The model file names no subsystems; reactions are grouped by the subsystem or pathway that their identifiers have in BiGG, VMH, KEGG or MetaCyc, so a group may be only a fragment of its pathway.

reaction | equation | compartment | EC | gene rule | PMID
DGTP:pyruvate 2-O-phosphotransferase, cytosol | DGDP + H+ + Phosphoenolpyruvate → DGTP + Pyruvate | cytosol | 2.7.1.40 | JKJGDJ_02684 | -
ATAH_1 | Allantoate + H2O ⇌ (-)-Ureidoglycolate + Urea | cytosol | - | JKJGDJ_02016 | -
Ribosylpyrimidine nucleosidase | Guanosine + H2O → Guanine + D-Ribose | cytosol | 3.2.2.1, 3.2.2.8 | JKJGDJ_01022 | -
Nucleoside diphosphate kinase  ATPIDP | ATP + IDP ⇌ ADP + ITP | cytosol | 2.7.4.6 | JKJGDJ_04926 | -

Genes: JKJGDJ_02684, JKJGDJ_02016, JKJGDJ_01022, JKJGDJ_04926

Subsystem: Purine metabolism